A KEGG organism pathway
Organism: Campylobacter jejuni subsp. doylei 269.97 (Prokaryotes > Bacteria > Campylobacterota > Campylobacter)
Projected from a reference pathway through KEGG orthologs, so not all of it need apply to this organism.

## Reactions
- Nitrite => Ammonia. Ammonia + 2 H2O + 6 Ferricytochrome c <=> Nitrite + 6 Ferrocytochrome c + 6 H+ (R05712, EC 1.7.2.2). Catalysed by nitrite reductase (cytochrome c-552): nrfA (JJD26997_0341); cytochrome c nitrite reductase small subunit: nrfH (JJD26997_0340).

The pathway described above: Nitrogen cycle - Campylobacter jejuni subsp. doylei 269.97
KEGG pathway cjd01310
Class: Pathway map

This map is essentially the same as map00910 Nitrogen metabolism, but an emphasis here is how chemical compounds are transformed as a biogeochemical cycle and how different microorganisms are involved in specific transformation processes represented by KEGG module M numbers. They include: nitrogen fixation of converting atmospheric nitrogen to ammonia by diazotrophs, such as Rhizobium and Klebsiella, nitrification or oxidation of ammonia to nitrite and nitrate by denitrifying bacteria, such as Nitrosospira, denitrification or reduction of nitrate ultimately to molecular nitrogen by denitrifying bacteria, such as Pseudomonas, dissimilatory nitrate reduction from nitrate to ammonia by many bacteria including Enterobacteria, and annamox or anaerobic ammonium oxidation for conversion of nitrite and ammonium ion directly to molecular nitrogen by certain Planctomycetota. In the nitrogen cycle, eukaryotes are involved only in the energy-consuming assimilatory nitrate reduction. More details of organism groups responsible for each transformation step can be viewed from Taxonomy mapping.
